A KEGG organism pathway
Organism: Campylobacter jejuni subsp. jejuni 00-6200 (Prokaryotes > Bacteria > Campylobacterota > Campylobacter)
The steps and any description are KEGG's general ones. This genome's genes are matched to them by orthology.

Reaction sequence 1 (genes listed for only part of it)
1. UDP-N-acetyl-alpha-D-glucosamine => UDP-3-O-(3-hydroxytetradecanoyl)-N-acetylglucosamine. (3R)-3-Hydroxytetradecanoyl-[acyl-carrier protein] + UDP-N-acetyl-alpha-D-glucosamine <=> Acyl-carrier protein + UDP-3-O-(3-hydroxytetradecanoyl)-N-acetylglucosamine (R04567, EC 2.3.1.129). Catalysed by UDP-N-acetylglucosamine acyltransferase: PJ18_01320.
2. UDP-3-O-(3-hydroxytetradecanoyl)-N-acetylglucosamine => UDP-3-O-(3-hydroxytetradecanoyl)-D-glucosamine. UDP-3-O-(3-hydroxytetradecanoyl)-N-acetylglucosamine + H2O <=> UDP-3-O-(3-hydroxytetradecanoyl)-D-glucosamine + Acetate (R04587, EC 3.5.1.108). Catalysed by UDP-3-O-[3-hydroxymyristoyl] N-acetylglucosamine deacetylase: PJ18_00670.
3. UDP-3-O-(3-hydroxytetradecanoyl)-D-glucosamine => UDP-2,3-bis(3-hydroxytetradecanoyl)glucosamine. UDP-3-O-(3-hydroxytetradecanoyl)-D-glucosamine + (3R)-3-Hydroxytetradecanoyl-[acyl-carrier protein] <=> UDP-2,3-bis(3-hydroxytetradecanoyl)glucosamine + Acyl-carrier protein (R04550, EC 2.3.1.191). Catalysed by UDP-3-O-[3-hydroxymyristoyl] glucosamine N-acyltransferase: PJ18_02880.
4. UDP-2,3-bis(3-hydroxytetradecanoyl)glucosamine => Lipid X. UDP-2,3-bis(3-hydroxytetradecanoyl)glucosamine + H2O <=> UMP + Lipid X (R04549, EC 3.6.1.54). Catalysed by UDP-2,3-diacylglucosamine hydrolase: PJ18_01375.
5. UDP-2,3-bis(3-hydroxytetradecanoyl)glucosamine + Lipid X => Lipid A disaccharide. UDP-2,3-bis(3-hydroxytetradecanoyl)glucosamine + Lipid X <=> UDP + Lipid A disaccharide (R04606, EC 2.4.1.182). Catalysed by lipid-A-disaccharide synthase: PJ18_01385.
6. Lipid A disaccharide => 2,3,2'3'-Tetrakis(3-hydroxytetradecanoyl)-D-glucosaminyl-1,6-beta-D-glucosamine 1,4'-bisphosphate. ATP + Lipid A disaccharide <=> ADP + 2,3,2'3'-Tetrakis(3-hydroxytetradecanoyl)-D-glucosaminyl-1,6-beta-D-glucosamine 1,4'-bisphosphate (R04657, EC 2.7.1.130). Catalysed by tetraacyldisaccharide 4'-kinase: PJ18_04000.
7. 2,3,2'3'-Tetrakis(3-hydroxytetradecanoyl)-D-glucosaminyl-1,6-beta-D-glucosamine 1,4'-bisphosphate => 3-Deoxy-D-manno-octulosonyl-lipid IV(A). 2,3,2'3'-Tetrakis(3-hydroxytetradecanoyl)-D-glucosaminyl-1,6-beta-D-glucosamine 1,4'-bisphosphate + CMP-3-deoxy-D-manno-octulosonate <=> 3-Deoxy-D-manno-octulosonyl-lipid IV(A) + CMP (R04658, EC 2.4.99.12). Catalysed by 3-deoxy-D-manno-octulosonic-acid transferase: PJ18_03495.
8. 3-Deoxy-D-manno-octulosonyl-lipid IV(A) => KDO2-lipid IVA. 3-Deoxy-D-manno-octulosonyl-lipid IV(A) + CMP-3-deoxy-D-manno-octulosonate <=> KDO2-lipid IVA + CMP (R05074, EC 2.4.99.13). Catalysed by 3-deoxy-D-manno-octulosonic-acid transferase: PJ18_03495.
9. KDO2-lipid IVA => Lauroyl-KDO2-lipid IV(A). Dodecanoyl-[acyl-carrier protein] + KDO2-lipid IVA <=> Lauroyl-KDO2-lipid IV(A) + Acyl-carrier protein (R05146, EC 2.3.1.241). Catalysed by Kdo2-lipid IVA lauroyltransferase/acyltransferase: PJ18_05625.
10. Lauroyl-KDO2-lipid IV(A) => KDO2-lipid A. Reaction R05075. No gene is listed for this step.

Further reactions
- 1-Dephospho-KDO2-lipid A => 1-PEtN-KDO2-lipid A. Phosphatidylethanolamine + 1-Dephospho-KDO2-lipid A <=> Diacylglycerol + 1-PEtN-KDO2-lipid A (R12202, EC 2.7.8.43). Catalysed by lipid A ethanolaminephosphotransferase: PJ18_00760.
- KDO2-lipid A => KDO2-lipid A 1-(2-aminoethyl diphosphate). Phosphatidylethanolamine + KDO2-lipid A <=> Diacylglycerol + KDO2-lipid A 1-(2-aminoethyl diphosphate) (R11555, EC 2.7.8.43). Catalysed by lipid A ethanolaminephosphotransferase: PJ18_00760.
- KDO2-lipid A 1-(2-aminoethyl diphosphate) => KDO2-lipid A 1,4'-bis(2-aminoethyl diphosphate). Phosphatidylethanolamine + KDO2-lipid A 1-(2-aminoethyl diphosphate) <=> Diacylglycerol + KDO2-lipid A 1,4'-bis(2-aminoethyl diphosphate) (R11557, EC 2.7.8.43). Catalysed by lipid A ethanolaminephosphotransferase: PJ18_00760.
- Octadecanoyl-[acyl-carrier protein] + H. pylori KDO2-lipid IVA <=> Stearoyl-KDO2-lipid IVA + Acyl-carrier protein (R12193, EC 2.3.1.-). Catalysed by Kdo2-lipid IVA lauroyltransferase/acyltransferase: PJ18_05625.
- 3-Deoxy-D-manno-octulosonyl-lipid IV(A) + CMP-3-deoxy-D-manno-octulosonate <=> Di[3-deoxy-D-manno-octulosonyl]-lipid IV(A) + CMP (R06285, EC 2.4.99.13). Catalysed by 3-deoxy-D-manno-octulosonic-acid transferase: PJ18_03495.

Other genes on the map
- PJ18_05620: glycosyl transferase family 1 [K02841; EC 2.4.99.23]
- PJ18_05680: ADP-heptose--LPS heptosyltransferase [K02843; EC 2.4.99.24]

This pathway is Lipopolysaccharide biosynthesis - Campylobacter jejuni subsp. jejuni 00-6200.
KEGG pathway cjw00540
Class: Metabolism > Glycan biosynthesis and metabolism
